Peptidoglycan biosynthesis in Halanaerobium praevalens (strain ATCC 33744 / DSM 2228 / GSL)
Subsystem of Path2Models BMID000000142383, a genome-scale metabolic model of Halanaerobium praevalens (strain ATCC 33744 / DSM 2228 / GSL). It holds 14 reactions and 10 genes.
The model assigns no subsystems; reactions are grouped by the KEGG pathway of their KEGG reaction, so a group may be only a fragment of its pathway. Arrows are two-way because the pipeline did not curate directions.

1. UDP-N-acetylmuramoyl-L-alanyl-D-glutamyl-meso-2,6-diaminoheptanedioate:D-alanyl-D-alanine ligase(ADP-forming), EC 6.3.2.10, 6.3.2.15
   H(+) + UDP-N-acetylmuramoyl-L-alanyl-D-glutamyl-6-carboxy-L-lysyl-D-alanyl-D-alanine + ADP + phosphate <=> UDP-N-acetylmuramoyl-L-alanyl-D-gamma-glutamyl-meso-2,6-diaminoheptanedioate(4-) + ATP + D-alanyl-D-alanine  (intracellular)
   Genes: Hprae_0715

2. D-alanine:D-alanine ligase (ADP-forming), EC 6.3.2.4
   H(+) + D-alanyl-D-alanine + ADP + phosphate <=> 2 D-alanine zwitterion + ATP  (intracellular)
   Genes: Hprae_0708

3. UDP-N-acetylmuramoyl-L-alanyl-D-glutamyl-L-lysine:alanyl-D-alanine ligase (ADP-forming), EC 6.3.2.10
   H(+) + ADP + UDP-N-acetyl-alpha-D-muramoyl-L-alanyl-gamma-D-glutamyl-L-lysyl-D-alanyl-D-alanine + phosphate <=> ATP + D-alanyl-D-alanine + UDP-N-acetylmuramoyl-L-alanyl-D-gamma-glutamyl-L-lysine(3-)  (intracellular)
   Genes: Hprae_0715

4. UDP-N-acetylmuramoyl-L-alanyl-D-glutamate:(L)-meso-2,6-diaminoheptanedioate gamma-ligase (ADP-forming), EC 6.3.2.13
   H(+) + UDP-N-acetylmuramoyl-L-alanyl-D-gamma-glutamyl-meso-2,6-diaminoheptanedioate(4-) + ADP + phosphate <=> ATP + meso-2,6-diaminopimelic acid dizwitterion + UDP-N-acetylmuramoyl-L-alanyl-D-glutamate(4-)  (intracellular)
   Genes: Hprae_0714

5. UDP-N-acetylmuramoyl-L-alanine:D-glutamate ligase(ADP-forming), EC 6.3.2.9
   H(+) + ADP + phosphate + UDP-N-acetylmuramoyl-L-alanyl-D-glutamate(4-) <=> UDP-N-acetylmuramoyl-L-alaninate(3-) + ATP + D-glutamate  (intracellular)
   Genes: Hprae_0717

6. UDP-N-acetylmuramate:L-alanine ligase (ADP-forming), EC 6.3.2.8
   H(+) + UDP-N-acetylmuramoyl-L-alaninate(3-) + ADP + phosphate <=> ATP + L-alanine zwitterion + UDP-N-acetyl-alpha-D-muramate  (intracellular)
   Genes: Hprae_0720

7. UDP-N-acetylmuramate:NADP+ oxidoreductase, EC 1.1.1.158
   H(+) + NADH(2-) + UDP-N-acetyl-3-O-(1-carboxylatovinyl)-alpha-D-glucosamine <=> UDP-N-acetyl-alpha-D-muramate + NAD(+)  (intracellular)
   Genes: Hprae_1810

8. UDP-N-acetylmuramate:NADP+ oxidoreductase, EC 1.1.1.158
   H(+) + UDP-N-acetyl-3-O-(1-carboxylatovinyl)-alpha-D-glucosamine + NADPH <=> NADP(+) + UDP-N-acetyl-alpha-D-muramate  (intracellular)
   Genes: Hprae_1810

9. undecaprenyl-diphosphate phosphohydrolase, EC 3.6.1.27
   H2O + Undecaprenyl diphosphate <=> H(+) + ditrans,octacis-undecaprenyl phosphate + phosphate  (intracellular)
   Genes: Hprae_0989

10. UDPMurAc(oyl-L-Ala-D-gamma-Glu-L-Lys-D-Ala-D-Ala):undecaprenyl-phosphate phospho-N-acetylmuramoyl-pentapeptide-transferase, EC 2.7.8.13
   undecaprenyldiphosphonato-N-acetylmuramoyl-L-alanyl-D-gamma-glutamyl-L-lysyl-D-alanyl-D-alanine + UMP(2-) <=> UDP-N-acetyl-alpha-D-muramoyl-L-alanyl-gamma-D-glutamyl-L-lysyl-D-alanyl-D-alanine + ditrans,octacis-undecaprenyl phosphate  (intracellular)
   Genes: Hprae_0716

11. UDP-N-acetylmuramoyl-L-alanyl-gamma-D-glutamyl-meso-2,6-diaminopimeloyl-D-alanyl-D-alanine:undecaprenyl-phosphate phospho-N-acetylmuramoyl-pentapeptide-transferase, EC 2.7.8.13
   UDP-N-acetylmuramoyl-L-alanyl-D-glutamyl-6-carboxy-L-lysyl-D-alanyl-D-alanine + ditrans,octacis-undecaprenyl phosphate <=> N-acetylmuramoyl-L-alanyl-D-glutamyl-meso-2,6-diaminopimelyl-D-alanyl-D-alanine-diphosphoundecaprenol + UMP(2-)  (intracellular)
   Genes: Hprae_0716

12. UDP-N-acetyl-D-glucosamine:undecaprenyl-diphospho-N-acetylmuramoyl-L-alanyl-gamma-D-glutamyl-meso-2,6-diaminopimeloyl-D-alanyl-D-alanine 4-beta-N-acetylglucosaminlytransferase, EC 2.4.1.227
   H(+) + N-acetylmuramoyl-L-alanyl-D-glutamyl-meso-2,6-diaminopimelyl-D-alanyl-D-alanine-diphosphoundecaprenyl-N-acetylglucosamine + UDP <=> N-acetylmuramoyl-L-alanyl-D-glutamyl-meso-2,6-diaminopimelyl-D-alanyl-D-alanine-diphosphoundecaprenol + UDP-N-acetyl-alpha-D-glucosamine(2-)  (intracellular)
   Genes: Hprae_0719

13. Phosphoenolpyruvate:UDP-N-acetyl-D-glucosamine 1-carboxyvinyl-transferase, EC 2.5.1.7
   UDP-N-acetyl-alpha-D-glucosamine(2-) + phosphoenolpyruvate <=> UDP-N-acetyl-3-O-(1-carboxylatovinyl)-alpha-D-glucosamine + phosphate  (intracellular)
   Genes: Hprae_1957

14. UDP-N-acetyl-D-glucosamine:N-acetyl-alpha-D-muramyl(oyl-L-Ala-gamma-D-Glu-L-Lys-D-Ala-D-Ala)-diphosphoundecaprenol 4-beta-N-acetylglucosaminlytransferase, EC 2.4.1.227
   H(+) + undecaprenyldiphosphonato-N-acetyl-(N-acetylglucosaminyl)muramoyl-L-alanyl-gamma-D-glutamyl-L-lysyl-D-alanyl-D-alanine + UDP <=> undecaprenyldiphosphonato-N-acetylmuramoyl-L-alanyl-D-gamma-glutamyl-L-lysyl-D-alanyl-D-alanine + UDP-N-acetyl-alpha-D-glucosamine(2-)  (intracellular)
   Genes: Hprae_0719